all_models_refined (auz107/DS_Lab): Transport, plasma membrane (Amino acids)
Organism: Aspergillus oryzae
100 reactions and 16 genes.

reaction | equation | compartment | EC | gene rule | PMID
Amino acid permease | L-alanine_C3H7NO2 (ALAe) => L-alanine_C3H7NO2 (ALA) | several | - | AO090005000114 | -
Amino acid permease | L-alanine_C3H7NO2 (ALAe) => L-alanine_C3H7NO2 (ALA) | several | - | AO090010000564 | -
Amino acid permease | L-alanine_C3H7NO2 (ALAe) => L-alanine_C3H7NO2 (ALA) | several | - | AO090102000632 | -
Amino acid permease | L-alanine_C3H7NO2 (ALAe) => L-alanine_C3H7NO2 (ALA) | several | - | AO090103000082 | -
Dicarboxylic amino acid permease | L-alanine_C3H7NO2 (ALAe) => L-alanine_C3H7NO2 (ALA) | several | - | AO090011000820 | -
Amino acid permease | L-arginine_C6H14N4O2 (ARGe) => L-arginine_C6H14N4O2 (ARG) | several | - | AO090005000114 | -
Amino acid permease | L-arginine_C6H14N4O2 (ARGe) => L-arginine_C6H14N4O2 (ARG) | several | - | AO090010000564 | -
Amino acid permease | L-arginine_C6H14N4O2 (ARGe) => L-arginine_C6H14N4O2 (ARG) | several | - | AO090102000632 | -
Amino acid permease | L-arginine_C6H14N4O2 (ARGe) => L-arginine_C6H14N4O2 (ARG) | several | - | AO090103000082 | -
Amino acid permease | L-asparagine_C4H8N2O3 (ASNe) => L-asparagine_C4H8N2O3 (ASN) | several | - | AO090005000114 | -
Amino acid permease | L-asparagine_C4H8N2O3 (ASNe) => L-asparagine_C4H8N2O3 (ASN) | several | - | AO090010000564 | -
Amino acid permease | L-asparagine_C4H8N2O3 (ASNe) => L-asparagine_C4H8N2O3 (ASN) | several | - | AO090102000632 | -
Amino acid permease | L-asparagine_C4H8N2O3 (ASNe) => L-asparagine_C4H8N2O3 (ASN) | several | - | AO090103000082 | -
Dicarboxylic amino acid permease | L-asparagine_C4H8N2O3 (ASNe) => L-asparagine_C4H8N2O3 (ASN) | several | - | AO090011000820 | -
Amino acid permease | L-aspartate_C4H7NO4 (ASPe) => L-aspartate_C4H7NO4 (ASP) | several | - | AO090005000114 | -
Amino acid permease | L-aspartate_C4H7NO4 (ASPe) => L-aspartate_C4H7NO4 (ASP) | several | - | AO090010000564 | -
Amino acid permease | L-aspartate_C4H7NO4 (ASPe) => L-aspartate_C4H7NO4 (ASP) | several | - | AO090102000632 | -
Amino acid permease | L-aspartate_C4H7NO4 (ASPe) => L-aspartate_C4H7NO4 (ASP) | several | - | AO090103000082 | -
Amino acid permease for serine, aspartate and glutamate | L-aspartate_C4H7NO4 (ASPe) => L-aspartate_C4H7NO4 (ASP) | several | - | AO090011000116 | -
Dicarboxylic amino acid permease | L-aspartate_C4H7NO4 (ASPe) => L-aspartate_C4H7NO4 (ASP) | several | - | AO090011000820 | -
Amino acid permease | L-cysteine_C3H7NO2S (CYSe) => L-cysteine_C3H7NO2S (CYS) | several | - | AO090005000114 | -
Amino acid permease | L-cysteine_C3H7NO2S (CYSe) => L-cysteine_C3H7NO2S (CYS) | several | - | AO090010000564 | -
Amino acid permease | L-cysteine_C3H7NO2S (CYSe) => L-cysteine_C3H7NO2S (CYS) | several | - | AO090102000632 | -
Amino acid permease | L-cysteine_C3H7NO2S (CYSe) => L-cysteine_C3H7NO2S (CYS) | several | - | AO090103000082 | -
Amino acid permease | glycine_C2H5NO2 (GLYe) => glycine_C2H5NO2 (GLY) | several | - | AO090005000114 | -
Amino acid permease | glycine_C2H5NO2 (GLYe) => glycine_C2H5NO2 (GLY) | several | - | AO090010000564 | -
Amino acid permease | glycine_C2H5NO2 (GLYe) => glycine_C2H5NO2 (GLY) | several | - | AO090102000632 | -
Amino acid permease | glycine_C2H5NO2 (GLYe) => glycine_C2H5NO2 (GLY) | several | - | AO090103000082 | -
Dicarboxylic amino acid permease | glycine_C2H5NO2 (GLYe) => glycine_C2H5NO2 (GLY) | several | - | AO090011000820 | -
Amino acid permease | L-glutamate_C5H9NO4 (GLUe) => L-glutamate_C5H9NO4 (GLU) | several | - | AO090005000114 | -
Amino acid permease | L-glutamate_C5H9NO4 (GLUe) => L-glutamate_C5H9NO4 (GLU) | several | - | AO090010000564 | -
Amino acid permease | L-glutamate_C5H9NO4 (GLUe) => L-glutamate_C5H9NO4 (GLU) | several | - | AO090102000632 | -
Amino acid permease | L-glutamate_C5H9NO4 (GLUe) => L-glutamate_C5H9NO4 (GLU) | several | - | AO090103000082 | -
Amino acid permease for serine, aspartate and glutamate | L-glutamate_C5H9NO4 (GLUe) => L-glutamate_C5H9NO4 (GLU) | several | - | AO090011000116 | -
Dicarboxylic amino acid permease | L-glutamate_C5H9NO4 (GLUe) => L-glutamate_C5H9NO4 (GLU) | several | - | AO090011000820 | -
Amino acid permease | L-glutamine_C5H10N2O3 (GLNe) => L-glutamine_C5H10N2O3 (GLN) | several | - | AO090005000114 | -
Amino acid permease | L-glutamine_C5H10N2O3 (GLNe) => L-glutamine_C5H10N2O3 (GLN) | several | - | AO090010000564 | -
Amino acid permease | L-glutamine_C5H10N2O3 (GLNe) => L-glutamine_C5H10N2O3 (GLN) | several | - | AO090102000632 | -
Amino acid permease | L-glutamine_C5H10N2O3 (GLNe) => L-glutamine_C5H10N2O3 (GLN) | several | - | AO090103000082 | -
Dicarboxylic amino acid permease | L-glutamine_C5H10N2O3 (GLNe) => L-glutamine_C5H10N2O3 (GLN) | several | - | AO090011000820 | -
Amino acid permease | L-histidine_C6H9N3O2 (HISe) => L-histidine_C6H9N3O2 (HIS) | several | - | AO090005000114 | -
Amino acid permease | L-histidine_C6H9N3O2 (HISe) => L-histidine_C6H9N3O2 (HIS) | several | - | AO090010000564 | -
Amino acid permease | L-histidine_C6H9N3O2 (HISe) => L-histidine_C6H9N3O2 (HIS) | several | - | AO090102000632 | -
Amino acid permease | L-histidine_C6H9N3O2 (HISe) => L-histidine_C6H9N3O2 (HIS) | several | - | AO090103000082 | -
Amino acid permease | L-isoleucine_C6H13NO2 (ILEe) => L-isoleucine_C6H13NO2 (ILE) | several | - | AO090005000114 | -
Amino acid permease | L-isoleucine_C6H13NO2 (ILEe) => L-isoleucine_C6H13NO2 (ILE) | several | - | AO090010000564 | -
Amino acid permease | L-isoleucine_C6H13NO2 (ILEe) => L-isoleucine_C6H13NO2 (ILE) | several | - | AO090102000632 | -
Amino acid permease | L-isoleucine_C6H13NO2 (ILEe) => L-isoleucine_C6H13NO2 (ILE) | several | - | AO090103000082 | -
Amino acid permease | L-leucine_C6H13NO2 (LEUe) => L-leucine_C6H13NO2 (LEU) | several | - | AO090005000114 | -
Amino acid permease | L-leucine_C6H13NO2 (LEUe) => L-leucine_C6H13NO2 (LEU) | several | - | AO090010000564 | -
Amino acid permease | L-leucine_C6H13NO2 (LEUe) => L-leucine_C6H13NO2 (LEU) | several | - | AO090102000632 | -
Amino acid permease | L-leucine_C6H13NO2 (LEUe) => L-leucine_C6H13NO2 (LEU) | several | - | AO090103000082 | -
Amino acid permease | L-methionine_C5H11NO2S (METe) => L-methionine_C5H11NO2S (MET) | several | - | AO090005000114 | -
Amino acid permease | L-methionine_C5H11NO2S (METe) => L-methionine_C5H11NO2S (MET) | several | - | AO090010000564 | -
Amino acid permease | L-methionine_C5H11NO2S (METe) => L-methionine_C5H11NO2S (MET) | several | - | AO090102000632 | -
Amino acid permease | L-methionine_C5H11NO2S (METe) => L-methionine_C5H11NO2S (MET) | several | - | AO090103000082 | -
Methionine permease (High affinity) | L-methionine_C5H11NO2S (METe) => L-methionine_C5H11NO2S (MET) | several | - | AO090023000646 | -
Amino acid permease | L-phenylalanine_C9H11NO2 (PHEe) => L-phenylalanine_C9H11NO2 (PHE) | several | - | AO090005000114 | -
Amino acid permease | L-phenylalanine_C9H11NO2 (PHEe) => L-phenylalanine_C9H11NO2 (PHE) | several | - | AO090010000564 | -
Amino acid permease | L-phenylalanine_C9H11NO2 (PHEe) => L-phenylalanine_C9H11NO2 (PHE) | several | - | AO090102000632 | -
Amino acid permease | L-phenylalanine_C9H11NO2 (PHEe) => L-phenylalanine_C9H11NO2 (PHE) | several | - | AO090103000082 | -
Amino acid permease | L-proline_C5H9NO2 (PROe) => L-proline_C5H9NO2 (PRO) | several | - | AO090005000114 | -
Amino acid permease | L-proline_C5H9NO2 (PROe) => L-proline_C5H9NO2 (PRO) | several | - | AO090010000564 | -
Amino acid permease | L-proline_C5H9NO2 (PROe) => L-proline_C5H9NO2 (PRO) | several | - | AO090102000632 | -
Amino acid permease | L-proline_C5H9NO2 (PROe) => L-proline_C5H9NO2 (PRO) | several | - | AO090103000082 | -
Proline permease | L-proline_C5H9NO2 (PROe) => L-proline_C5H9NO2 (PRO) | several | - | AO090010000119 | -
Proline permease | L-proline_C5H9NO2 (PROe) => L-proline_C5H9NO2 (PRO) | several | - | AO090011000293 | -
Proline permease | L-proline_C5H9NO2 (PROe) => L-proline_C5H9NO2 (PRO) | several | - | AO090011000034 | -
Proline permease | L-proline_C5H9NO2 (PROe) => L-proline_C5H9NO2 (PRO) | several | - | AO090026000738 | -
Amino acid permease | L-tryptophan_C11H12N2O2 (TRPe) => L-tryptophan_C11H12N2O2 (TRP) | several | - | AO090005000114 | -
Amino acid permease | L-tryptophan_C11H12N2O2 (TRPe) => L-tryptophan_C11H12N2O2 (TRP) | several | - | AO090010000564 | -
Amino acid permease | L-tryptophan_C11H12N2O2 (TRPe) => L-tryptophan_C11H12N2O2 (TRP) | several | - | AO090102000632 | -
Amino acid permease | L-tryptophan_C11H12N2O2 (TRPe) => L-tryptophan_C11H12N2O2 (TRP) | several | - | AO090103000082 | -
Amino acid permease | L-tyrosine_C9H11NO3 (TYRe) => L-tyrosine_C9H11NO3 (TYR) | several | - | AO090005000114 | -
Amino acid permease | L-tyrosine_C9H11NO3 (TYRe) => L-tyrosine_C9H11NO3 (TYR) | several | - | AO090010000564 | -
Amino acid permease | L-tyrosine_C9H11NO3 (TYRe) => L-tyrosine_C9H11NO3 (TYR) | several | - | AO090102000632 | -
Amino acid permease | L-tyrosine_C9H11NO3 (TYRe) => L-tyrosine_C9H11NO3 (TYR) | several | - | AO090103000082 | -
Amino acid permease | L-valine_C5H11NO2 (VALe) => L-valine_C5H11NO2 (VAL) | several | - | AO090005000114 | -
Amino acid permease | L-valine_C5H11NO2 (VALe) => L-valine_C5H11NO2 (VAL) | several | - | AO090010000564 | -
Amino acid permease | L-valine_C5H11NO2 (VALe) => L-valine_C5H11NO2 (VAL) | several | - | AO090102000632 | -
Amino acid permease | L-valine_C5H11NO2 (VALe) => L-valine_C5H11NO2 (VAL) | several | - | AO090103000082 | -
Amino acid permease | L-serine_C3H7NO3 (SERe) => L-serine_C3H7NO3 (SER) | several | - | AO090005000114 | -
Amino acid permease | L-serine_C3H7NO3 (SERe) => L-serine_C3H7NO3 (SER) | several | - | AO090010000564 | -
Amino acid permease | L-serine_C3H7NO3 (SERe) => L-serine_C3H7NO3 (SER) | several | - | AO090102000632 | -
Amino acid permease | L-serine_C3H7NO3 (SERe) => L-serine_C3H7NO3 (SER) | several | - | AO090103000082 | -
Amino acid permease for serine, aspartate and glutamate | L-serine_C3H7NO3 (SERe) => L-serine_C3H7NO3 (SER) | several | - | AO090011000116 | -
Dicarboxylic amino acid permease | L-serine_C3H7NO3 (SERe) => L-serine_C3H7NO3 (SER) | several | - | AO090011000820 | -
Amino acid permease | L-threonine_C4H9NO3 (THRe) => L-threonine_C4H9NO3 (THR) | several | - | AO090005000114 | -
Amino acid permease | L-threonine_C4H9NO3 (THRe) => L-threonine_C4H9NO3 (THR) | several | - | AO090010000564 | -
Amino acid permease | L-threonine_C4H9NO3 (THRe) => L-threonine_C4H9NO3 (THR) | several | - | AO090102000632 | -
Amino acid permease | L-threonine_C4H9NO3 (THRe) => L-threonine_C4H9NO3 (THR) | several | - | AO090103000082 | -
Amino acid permease | L-lysine_C6H14N2O2 (LYSe) => L-lysine_C6H14N2O2 (LYS) | several | - | AO090005000114 | -
Amino acid permease | L-lysine_C6H14N2O2 (LYSe) => L-lysine_C6H14N2O2 (LYS) | several | - | AO090010000564 | -
Amino acid permease | L-lysine_C6H14N2O2 (LYSe) => L-lysine_C6H14N2O2 (LYS) | several | - | AO090102000632 | -
Amino acid permease | L-lysine_C6H14N2O2 (LYSe) => L-lysine_C6H14N2O2 (LYS) | several | - | AO090103000082 | -
Lysine specific permease (High affinity) | L-lysine_C6H14N2O2 (LYSe) => L-lysine_C6H14N2O2 (LYS) | several | - | AO090701000858 | -
Gaba specific permease | gamma-aminobutyrate_C4H9NO2 (GABAe) => gamma-aminobutyrate_C4H9NO2 (GABA) | several | - | AO090011000204 | -
Gaba specific permease | gamma-aminobutyrate_C4H9NO2 (GABAe) => gamma-aminobutyrate_C4H9NO2 (GABA) | several | - | AO090009000635 | -
Choline transport protein | choline_C5H14NO (CHOe) => choline_C5H14NO (CHO) | several | - | AO090009000552 | -
Choline transport protein | choline_C5H14NO (CHOe) => choline_C5H14NO (CHO) | several | - | AO090102000493 | -

Genes: AO090005000114, AO090010000564, AO090102000632, AO090103000082, AO090011000820, AO090011000116, AO090023000646, AO090010000119, AO090011000293, AO090011000034, AO090026000738, AO090701000858, AO090011000204, AO090009000635, AO090009000552, AO090102000493